Drug metabolism - cytochrome P450 in Orientia tsutsugamushi str. Boryong
Subsystem of 357244.4 (emmamglass/PATHGENN), a genome-scale metabolic model of Orientia tsutsugamushi str. Boryong. It holds 4 reactions and 2 genes.
The model file names no subsystems; reactions are grouped by the subsystem or pathway that their identifiers have in BiGG, VMH, KEGG or MetaCyc, so a group may be only a fragment of its pathway.
Identifiers like ots:OTBS_1589 are KEGG genes, often of other species, which seem to stand in for this genome's matching genes.

- Aldophosphamide + GSH <=> 4-Glutathionyl cyclophosphamide + H2O in the cytosol. 4-Glutathionyl Cyclophosphamide Hydrolase (EC 2.5.1.18), encoded by ots:OTBS_1589.
- 2-Phenyl-1,3-propanediol monocarbamate + NAD <=> 3-Carbamoyl-2-phenylpropionaldehyde + NADH + H+ in the cytosol. 2-phenyl-1,3-propanediol monocarbamate:NAD+ oxidoreductase (EC 1.1.1.1), encoded by rpc:RPC_2107.
- 4-Hydroxy-5-phenyltetrahydro-1,3-oxazin-2-one + NAD => 5-Phenyl-1,3-oxazinane-2,4-dione + NADH + H+ in the cytosol. 4-hydroxy-5-phenyltetrahydro-1,3-oxazin-2-one:NAD+ oxidoreductase (EC 1.1.1.1), encoded by rpc:RPC_2107.
- NADH + H+ + Aldophosphamide <=> Alcophosphamide + NAD in the cytosol. alcophosphamide:NAD+ oxidoreductase (EC 1.1.1.1), encoded by rpc:RPC_2107.